# Cardiolipin Biosynthesis CL(16:0/a-17:0/i-18:0/i-18:0) (SMP0282794)

Organism: Mus musculus
Category: Metabolite Pathway / Metabolic

## Description
Cardiolipin (CL) is an important component of the inner mitochondrial membrane where it constitutes about 20% of the total lipid composition. It is essential for the optimal function of numerous enzymes that are involved in mitochondrial energy metabolism (Wikipedia). Cardiolipin biosynthesis occurs mainly in the mitochondria, but there also exists an alternative synthesis route for CDP-diacylglycerol that takes place in the endoplasmic reticulum. This second route may supplement this pathway. All membrane-localized enzymes are coloured dark green in the image. First, dihydroxyacetone phosphate (or glycerone phosphate) from glycolysis is used by the cytosolic enzyme glycerol-3-phosphate dehydrogenase [NAD(+)] to synthesize sn-glycerol 3-phosphate. Second, the mitochondrial outer membrane enzyme glycerol-3-phosphate acyltransferase esterifies an acyl-group to the sn-1 position of sn-glycerol 3-phosphate to form 1-acyl-sn-glycerol 3-phosphate (lysophosphatidic acid or LPA). Third, the enzyme 1-acyl-sn-glycerol-3-phosphate acyltransferase converts LPA into phosphatidic acid (PA or 1,2-diacyl-sn-glycerol 3-phosphate) by esterifying an acyl-group to the sn-2 position of the glycerol backbone. PA is then transferred to the inner mitochondrial membrane to continue cardiolipin synthesis. Fourth, magnesium-dependent phosphatidate cytidylyltransferase catalyzes the conversion of PA into CDP-diacylglycerol. Fifth, CDP-diacylglycerol--glycerol-3-phosphate 3-phosphatidyltransferase synthesizes phosphatidylglycerophosphate (PGP). Sixth, phosphatidylglycerophosphatase and protein-tyrosine phosphatase dephosphorylates PGP to form phosphatidylglycerol (PG). Last, cardiolipin synthase catalyzes the synthesis of cardiolipin by transferring a phosphatidyl group from a second CDP-diacylglycerol to PG. It requires a divalent metal cation cofactor.

## References
PMID 3027100, PMID 3755721, PMID 3015943, PMID 1721057, PMID 16682971, PMID 16141072